MegaModel for ASV00120 from 4 GCFs (ModelSEED/ProjectNotebooks): Nucleotide interconversion
Organism: an organism or community that the file does not name
3 reactions and 7 genes.
The model file names no subsystems; reactions are grouped by the subsystem or pathway that their identifiers have in BiGG, VMH, KEGG or MetaCyc, so a group may be only a fragment of its pathway.

- ITP(3-) + Cytidine → IDP(3-) + CMP + proton in the cytosol. ITPcytidine 5-phosphotransferase (EC 2.7.4.14), encoded by HMPREF1025_RS04705 or HMPREF1025_RS10225 or HMPREF1025_RS09025 or HMPREF1025_RS10620 or HMPREF1025_RS04680. MetaNetX MNXR73711.
- Cytidine + UTP → UDP + CMP + proton in the cytosol. UTPcytidine 5-phosphotransferase (EC 2.7.1.48), encoded by HMPREF1025_RS09320. MetaNetX MNXR73672.
- dAMP(2-) + ATP ⇌ ADP + dADP in the cytosol. ATP:AMP Phosphotransferase Ec:2.7.4.11, encoded by HMPREF1025_RS05875. MetaNetX MNXR68634.

Genes: HMPREF1025_RS04705, HMPREF1025_RS10225, HMPREF1025_RS09025, HMPREF1025_RS10620, HMPREF1025_RS04680, HMPREF1025_RS09320, HMPREF1025_RS05875